Path2Models BMID000000140989: genome-scale metabolic model of Salmonella bongori (strain ATCC 43975 / DSM 13772 / NCTC 12419)
Generated automatically from KEGG and MetaCyc with the SuBliMinaL Toolbox for the Path2Models project (PMID 24180668). The file also holds 1970 placeholder transport steps without genes, one for each metabolite, which are not listed.

The model has 2098 reactions, 3877 metabolites and 1786 genes. Metabolites by compartment: intracellular 1922, extracellular 1922, biomass 33.
The model assigns no subsystems; reactions are grouped by the KEGG pathway of their KEGG reaction, so a group may be only a fragment of its pathway. Arrows are two-way because the pipeline did not curate directions.

Subsystems (reactions, genes):
- Reactions with no subsystem: 830, 603
- Purine metabolism: 99, 120
- Pyrimidine metabolism: 80, 88
- Arginine and proline metabolism: 55, 82
- Glycolysis / Gluconeogenesis: 47, 86
- Amino sugar and nucleotide sugar metabolism: 46, 83
- Fatty acid biosynthesis: 44, 14
- Pyruvate metabolism: 43, 78
- Cysteine and methionine metabolism: 39, 48
- Fatty acid degradation: 35, 27
- Pentose phosphate pathway: 33, 61
- Glyoxylate and dicarboxylate metabolism: 33, 58
- Alanine, aspartate and glutamate metabolism: 33, 64
- Starch and sucrose metabolism: 32, 46
- Methane metabolism: 31, 65
- Phenylalanine, tyrosine and tryptophan biosynthesis: 31, 43
- Glycine, serine and threonine metabolism: 30, 61
- Fructose and mannose metabolism: 29, 72
- Ubiquinone and other terpenoid-quinone biosynthesis: 29, 34
- Glycerophospholipid metabolism: 29, 39
- Carbon fixation pathways in prokaryotes: 28, 69
- Folate biosynthesis: 28, 28
- Galactose metabolism: 27, 33
- One carbon pool by folate: 27, 25
- Citrate cycle (TCA cycle): 25, 49
- Fatty acid elongation: 25, 10
- Valine, leucine and isoleucine biosynthesis: 24, 30
- Aminoacyl-tRNA biosynthesis: 23, 53
- Lipopolysaccharide biosynthesis: 23, 31
- Pentose and glucuronate interconversions: 22, 33
- Butanoate metabolism: 22, 44
- Porphyrin and chlorophyll metabolism: 22, 30
- Glutathione metabolism: 21, 30
- Tyrosine metabolism: 21, 35
- Carbon fixation in photosynthetic organisms: 20, 43
- Propanoate metabolism: 20, 39
- Pantothenate and CoA biosynthesis: 20, 40
- Nicotinate and nicotinamide metabolism: 20, 26
- Valine, leucine and isoleucine degradation: 19, 16
- Nitrogen metabolism: 19, 42
- Histidine metabolism: 19, 23
- Biotin metabolism: 19, 17
- Vitamin B6 metabolism: 18, 16
- Terpenoid backbone biosynthesis: 16, 22
- Lysine biosynthesis: 16, 26
- Sulfur metabolism: 15, 27
- Peptidoglycan biosynthesis: 14, 21
- Selenocompound metabolism: 14, 22
- Thiamine metabolism: 13, 16
- Riboflavin metabolism: 13, 15
- Glycerolipid metabolism: 12, 17
- Ascorbate and aldarate metabolism: 11, 27
- Phenylalanine metabolism: 11, 25
- Biosynthesis of unsaturated fatty acids: 10, 11
- Cyanoamino acid metabolism: 10, 16
- alpha-Linolenic acid metabolism: 9, 7
- Aminobenzoate degradation: 8, 7
- Lysine degradation: 7, 10
- Tryptophan metabolism: 7, 7
- Benzoate degradation: 7, 10
- D-Glutamine and D-glutamate metabolism: 7, 21
- beta-Alanine metabolism: 7, 12
- Chlorocyclohexane and chlorobenzene degradation: 6, 1
- Naphthalene degradation: 6, 5
- Lipoic acid metabolism: 6, 4
- Steroid degradation: 6, 0
- Taurine and hypotaurine metabolism: 5, 11
- C5-Branched dibasic acid metabolism: 5, 16
- Tropane, piperidine and pyridine alkaloid biosynthesis: 5, 9
- Streptomycin biosynthesis: 5, 7
- Phenylpropanoid biosynthesis: 5, 2
- Inositol phosphate metabolism: 4, 3
- Geraniol degradation: 4, 4
- Ether lipid metabolism: 4, 1
- Arachidonic acid metabolism: 4, 4
- Nitrotoluene degradation: 4, 9
- Biosynthesis of siderophore group nonribosomal peptides: 3, 9
- Glucosinolate biosynthesis: 3, 4
- Dioxin degradation: 3, 5
- Xylene degradation: 3, 4
- Butirosin and neomycin biosynthesis: 3, 3
- Sphingolipid metabolism: 3, 2
- Toluene degradation: 3, 2
- Chloroalkane and chloroalkene degradation: 3, 6
- Novobiocin biosynthesis: 2, 5
- Isoquinoline alkaloid biosynthesis: 2, 3
- Bisphenol degradation: 2, 3
- Fluorobenzoate degradation: 2, 1
- Phosphonate and phosphinate metabolism: 2, 2
- D-Alanine metabolism: 2, 8
- Polyketide sugar unit biosynthesis: 2, 4
- Linoleic acid metabolism: 2, 3
- Polycyclic aromatic hydrocarbon degradation: 2, 1
- Limonene and pinene degradation: 2, 2
- Caprolactam degradation: 2, 3
- Retinol metabolism: 2, 2
- Synthesis and degradation of ketone bodies: 1, 1
- Benzoxazinoid biosynthesis: 1, 3
- Biosynthesis of vancomycin group antibiotics: 1, 2
- Tetracycline biosynthesis: 1, 3
- Aflatoxin biosynthesis: 1, 3
- Biosynthesis of type II polyketide products: 1, 1
- Zeatin biosynthesis: 1, 1
- Biosynthesis of ansamycins: 1, 3
- Ethylbenzene degradation: 1, 2

Biomass reaction BIOMASS_REACTION: glycine + L-tyrosine zwitterion + L-aspartate(1-) + L-lysinium(1+) + L-threonine zwitterion + L-isoleucine zwitterion + L-leucine zwitterion + L-valine zwitterion + L-argininium(1+) + L-asparagine zwitterion + glutamate(1-) + L-glutamine zwitterion + L-proline + L-histidine zwitterion + L-alanine zwitterion + L-serine + L-cysteine zwitterion + L-methionine zwitterion + L-phenylalanine + L-tryptophan zwitterion + AMP + GMP(3-) + CMP + UMP(2-) + dAMP + dGMP(2-) + dCMP(2-) + dTMP + glycogen + ATP => ADP + phosphate + biomass